Folate metabolism in Helicobacter pylori B8
Subsystem of AGORA2 Helicobacter pylori B8, a genome-scale metabolic model of Helicobacter pylori B8, version 2.01. It holds 25 reactions and 20 genes.
Reactions are grouped by the subsystem they have in other AGORA2 strains.

1. 4-amino-4-deoxychorismate synthase, EC 2.6.1.85
   chorismate + L-glutamine -> 4-amino-4-deoxychorismate + L-glutamate  (cytoplasm)
   Genes: 693745.3.1223_22.peg or 693745.3.196_21.peg

2. 4-aminobenzoate synthase, EC 4.1.3.38
   4-amino-4-deoxychorismate -> 4-Aminobenzoate + H+ + Pyruvate  (cytoplasm)
   Genes: 693745.3.1223_22.peg

3. dihydropteroate synthase, EC 2.5.1.15
   2-Amino-4-hydroxy-6-hydroxymethyl-7,8-dihydropteridine + 4-Aminobenzoate -> Dihydropteroate + H2O  (cytoplasm)
   Genes: HPB8_RS01185 or WP_000636040.1 or WP_000570952.1

4. dihydrofolate synthase, EC 6.3.2.12
   ATP + Dihydropteroate + L-glutamate -> ADP + 7,8-Dihydrofolate + H+ + phosphate  (cytoplasm)
   Genes: 693745.3.1619_11_19.peg

5. dihydrofolate reductase, EC 1.5.1.3
   7,8-Dihydrofolate + NADP+ <-> Folate + NADPH  (cytoplasm)
   Genes: HPB8_RS01185

6. Dihydrofolate Reductase, EC 1.5.1.3
   7,8-Dihydrofolate + H+ + NADPH <-> NADP+ + 5,6,7,8-Tetrahydrofolate  (cytoplasm)
   Genes: 693745.3.247_13.peg

7. 5-Formyltetrahydrofolate:L-glutamate N-formiminotransferase
   5-formyltetrahydrofolate(2-) + L-glutamate <-> H+ + N-Formyl-L-glutamate + 5,6,7,8-Tetrahydrofolate  (cytoplasm)
   Genes: HPB8_RS01685 or WP_001223456.1

8. TetrahydrofolateL-glutamate gamma-ligase (ADP-forming), EC 6.3.2.17
   ATP + L-glutamate + 5,6,7,8-Tetrahydrofolate -> ADP + H+ + phosphate + Tetrahydrofolyl-[Glu](2)  (cytoplasm)
   Genes: 693745.3.1619_11_19.peg

9. Glutamate formiminotransferase (EC 2.1.2.5) @ Glutamate formyltransferase
   5-Formiminotetrahydrofolate + L-glutamate <-> N-Formimidoyl-L-glutamate + H+ + 5,6,7,8-Tetrahydrofolate  (cytoplasm)
   Genes: HPB8_RS01685 or WP_001223456.1

10. dihydropteroate synthase, EC 2.5.1.15
   2-Amino-4-hydroxy-6-hydroxymethyl-7,8-dihydropteridine diphosphate + 4-Aminobenzoate -> Dihydropteroate + Diphosphate  (cytoplasm)
   Genes: 693745.3.247_13.peg

11. Folylpolyglutamate Synthetase (10Fthf), EC 6.3.2.17
   10-Formyltetrahydrofolate + ATP + 4 L-glutamate -> 10-formyltetrahydrofolate-[Glu](5) + ADP + 3 H2O + H+ + phosphate  (cytoplasm)
   Genes: HPB8_RS07945 and HPB8_RS07945

12. Meso-diaminopimelate D-dehydrogenase, EC 1.4.1.16
   meso-2,6-Diaminoheptanedioate + H2O + NADP+ <-> H+ + L-2-Amino-6-oxopimelate + NADPH + Ammonium  (cytoplasm)
   Genes: 693745.3.1226.peg

13. Dihydroneopterin triphosphate pyrophosphatase, EC 3.6.1.-
   7,8-dihydroneopterin 3-triphosphate(4-) + H2O -> Dihydroneopterin monophosphate + H+ + Diphosphate  (cytoplasm)

14. Dihydroneopterin monophosphate dephosphorylase, EC 3.6.1.-
   Dihydroneopterin monophosphate + H2O -> Dihydroneopterin + phosphate  (cytoplasm)

15. dihydroneopterin aldolase, EC 4.1.2.25
   Dihydroneopterin -> 2-Amino-4-hydroxy-6-hydroxymethyl-7,8-dihydropteridine + glycolaldehyde  (cytoplasm)
   Genes: 693745.3.19_7.peg or 693745.3.985_7.peg

16. 2-amino-4-hydroxy-6-hydroxymethyldihydropteridine diphosphokinase, EC 2.7.6.3
   2-Amino-4-hydroxy-6-hydroxymethyl-7,8-dihydropteridine + ATP -> 2-Amino-4-hydroxy-6-hydroxymethyl-7,8-dihydropteridine diphosphate + AMP + H+  (cytoplasm)
   Genes: 693745.3.1112.peg

17. 5-Formethyltetrahydrofolate Cyclo-Ligase, EC 6.3.3.2
   5-formyltetrahydrofolate(2-) + ATP -> ADP + 5,10-Methenyltetrahydrofolate + phosphate  (cytoplasm)
   Genes: HPB8_RS04580 or WP_000816538.1

18. Methenyltetrahydrofolate Cyclohydrolase, EC 3.5.4.9
   H2O + 5,10-Methenyltetrahydrofolate <-> 10-Formyltetrahydrofolate + H+  (cytoplasm)
   Genes: HPB8_RS03680 and HPB8_RS03680

19. formyltetrahydrofolate deformylase, EC 3.5.1.10
   10-Formyltetrahydrofolate + H2O -> Formate + H+ + 5,6,7,8-Tetrahydrofolate  (cytoplasm)
   Genes: WP_000889125.1 or HPB8_RS00510

20. Methylenetetrahydrofolate Dehydrogenase (NADP), EC 1.5.1.5
   5,10-Methylenetetrahydrofolate + NADP+ <-> 5,10-Methenyltetrahydrofolate + NADPH  (cytoplasm)
   Genes: HPB8_RS03680 and HPB8_RS03680

21. methylenetetrahydrofolate reductase NADPH2, EC 1.5.1.20
   5-Methyltetrahydrofolate + NADP+ <-> 2 H+ + 5,10-Methylenetetrahydrofolate + NADPH  (cytoplasm)

22. GTP 7, 8-8, 9-Dihydrolase, EC 3.5.4.16
   GTP + H2O -> Formamidopyrimidine nucleoside triphosphate  (cytoplasm)
   Genes: HPB8_RS02960

23. Formamidopyrimidine Nucleoside Triphosphate 7, 8-8, 9-Dihydrolase, EC 3.5.4.16
   Formamidopyrimidine nucleoside triphosphate + H2O -> 2,5-Diaminopyrimidine nucleoside triphosphate + Formate + H+  (cytoplasm)
   Genes: HPB8_RS02960

24. GTP 7, 8-8, 9-Dihydrolase, EC 3.5.4.16
   2,5-Diaminopyrimidine nucleoside triphosphate -> 2,5-Diamino-6-(5-triphosphoryl-3,4-trihydroxy-2-oxopentyl)- amino-4-oxopyrimidine  (cytoplasm)
   Genes: HPB8_RS02960

25. 2-Amino-4-Hydroxy-6- (Erythro-1, 2, 3-Trihydroxypropyl) Dihydropteridine Triphosphate 7, 8-8, 9-Dihydrolase, EC 3.5.4.16
   7,8-dihydroneopterin 3-triphosphate(4-) + H2O -> 2,5-Diamino-6-(5-triphosphoryl-3,4-trihydroxy-2-oxopentyl)- amino-4-oxopyrimidine  (cytoplasm)
   Genes: HPB8_RS02960